Starch and sucrose metabolism in an organism or community that the file does not name
Subsystem of SRR9220085.asm1 (Gibbons-Lab/2021_microbiome_course_data), a genome-scale metabolic model of an organism or community that the file does not name. It holds 13 reactions and 10 genes.
The model file names no subsystems; reactions are grouped by the subsystem or pathway that their identifiers have in BiGG, VMH, KEGG or MetaCyc, so a group may be only a fragment of its pathway.

1. Beta-glucosidase (BGLA), EC 3.2.1.21, 3.2.1.74
   Cellobiose + H2O <=> 2 D-Glucose  (cytosol)
   Genes: k141_20_229 or k141_20_233

2. Maltose 6  phosphate glucosidase (MAL6PG), EC 3.2.1.122
   H2O + Maltose 6'-phosphate <=> D-Glucose 6-phosphate + D-Glucose  (cytosol)

3. FFSD_2
   H2O + Sucrose 6-phosphate => Beta-D-fructose + D-Glucose 6-phosphate  (cytosol)
   Genes: k141_20_188

4. Glycogen synthase  ADPGlc   4 units (GLCS3_1)
   4 ADPglucose => 4 ADP + Glycogen 4 units linear glucan + 4 H+  (cytosol)

5. 1 4 alpha glucan branching enzyme  glyg4n   bglyg4n (GLBRAN3)
   Glycogen 4 units linear glucan => Branching glycogen 4 units  (cytosol)
   Genes: k141_11_227

6. Glycogen debranching enzyme  bglyg4n   glyg4n (GLDBRAN3)
   Branching glycogen 4 units => Glycogen 4 units linear glucan  (cytosol)
   Genes: k141_11_245

7. Isoamylase (ISOAML)
   Branching glycogen 4 units + H2O => Maltotetraose  (cytosol)
   Genes: k141_11_245

8. RXN-12960 (MAK)
   ATP + Maltose <=> ADP + H+ + Alpha-maltose 1-phosphate  (cytosol)
   Genes: k141_16_39

9. Maltosyltransferase  4 units specific (MALTT)
   2 Alpha-maltose 1-phosphate => Glycogen 4 units linear glucan + 2 Phosphate  (cytosol)
   Genes: k141_17_67

10. Alpha glucosidase (MALT), EC 3.2.1.20
   H2O + Maltose => 2 D-Glucose  (cytosol)
   Genes: k141_14_5 or k141_16_39

11. Maltose phosphorylase (MPL), EC 2.4.1.8
   Maltose + Phosphate => Beta D Glucose 1 phosphate + D-Glucose  (cytosol)

12. PGMT_2
   Beta D Glucose 1 phosphate => D-Glucose 6-phosphate  (cytosol)
   Genes: k141_11_498

13. MNXR86162 (PEPA)
   Maltose + Phosphate => H2O + Maltose 6'-phosphate  (cytosol)
   Genes: k141_23_418

Genes: k141_20_229, k141_20_233, k141_20_188, k141_11_227, k141_11_245, k141_16_39, k141_14_5, k141_17_67, k141_23_418, k141_11_498